Glutamate metabolism in Salmonella enterica subsp enterica serovar Agona str SL483
Subsystem of AGORA2 Salmonella enterica subsp enterica serovar Agona str SL483, a genome-scale metabolic model of Salmonella enterica subsp enterica serovar Agona str SL483, version 2.01. It holds 12 reactions and 19 genes.

1. D-Glutamate hydro-lyase (cyclizing) (GLUHL)
   D-Glutamate <=> 5-Oxo-D-proline + H2O  (cytosol)
   Genes: SEAG_RS13520

2. glutamate racemase (GLUR), EC 5.1.1.3
   D-Glutamate <=> L-glutamate  (cytosol)
   Genes: 454166.8.4241.peg

3. L-Alanine Transaminase (ALATA_L), EC 2.6.1.2
   2-Oxoglutarate + L-alanine <=> L-glutamate + Pyruvate  (cytosol)
   Genes: 454166.8.2419.peg

4. ATP:L-glutamate 1-phosphotransferase (G1PT)
   ATP + L-glutamate + H+ <=> ADP + L-Glutamyl 1-phosphate  (cytosol)
   Genes: WP_000111274.1 or SEAG_RS15465

5. Glutamine Synthetase (GLNS), EC 6.3.1.2
   ATP + L-glutamate + Ammonium => ADP + L-glutamine + H+ + phosphate  (cytosol)
   Genes: 454166.8.4112_18.peg

6. glutaminase (GLUN), EC 1.4.1.13, 1.4.7.1, 3.5.1.2, 3.5.1.38, 4.3.3.6, 6.3.4.2, 6.3.5.2, 6.3.5.4, 6.3.5.5
   L-glutamine + H2O => L-glutamate + Ammonium  (cytosol)
   Genes: 454166.8.1605.peg

7. Glutamate Decarboxylase (GLUDC), EC 4.1.1.15
   L-glutamate + H+ => 4-Aminobutanoate + CO2  (cytosol)
   Genes: WP_001278580.1 or WP_000978690.1

8. 4-aminobutyrate transaminase (ABTA), EC 2.6.1.19
   4-Aminobutanoate + 2-Oxoglutarate => L-glutamate + Succinic semialdehyde  (cytosol)
   Genes: SEAG_RS13990

9. L-Glutamate:NADP+ oxidoreductase (transaminating) (GLUOX), EC 1.4.1.13
   2 L-glutamate + NADP+ <=> 2-Oxoglutarate + L-glutamine + H+ + NADPH  (cytosol)
   Genes: (SEAG_RS13575 or SEAG_RS12670 or SEAG_RS16840) and SEAG_RS16835

10. glutamate synthase (NADH2) (GLUSx), EC 1.4.1.13
   2-Oxoglutarate + L-glutamine + H+ + NADH => 2 L-glutamate + NAD+  (cytosol)
   Genes: 454166.8.2566_2.peg or 454166.8.3424_1.peg or 454166.8.3425_2.peg

11. 1-pyrroline-5-carboxylate dehydrogenase (P5CD), EC 1.5.1.12
   1-Pyrroline-5-carboxylate + 2 H2O + NAD+ => L-glutamate + H+ + NADH  (cytosol)
   Genes: SEAG_RS05385 or SEAG_RS04755

12. 1-pyrroline-5-carboxylate dehydrogenase (PUTA3), EC 1.5.1.12
   L-Glutamate 5-semialdehyde + H2O + NAD+ => L-glutamate + 2 H+ + NADH  (cytosol)
   Genes: SEAG_RS05385 or SEAG_RS04755

Genes: SEAG_RS13990, 454166.8.2419.peg, WP_000111274.1, SEAG_RS15465, 454166.8.4112_18.peg, WP_001278580.1, WP_000978690.1, SEAG_RS13520, 454166.8.1605.peg, SEAG_RS13575, SEAG_RS12670, SEAG_RS16840, SEAG_RS16835, 454166.8.4241.peg, 454166.8.2566_2.peg, 454166.8.3424_1.peg, 454166.8.3425_2.peg, SEAG_RS05385, SEAG_RS04755